One subsystem of Path2Models BMID000000140386, a genome-scale metabolic model of Deinococcus deserti (strain VCD115 / DSM 17065 / LMG 22923): 2 reactions and 1 gene.
The model assigns no subsystems; reactions are grouped by the KEGG pathway of their KEGG reaction, so a group may be only a fragment of its pathway. Arrows are two-way because the pipeline did not curate directions.

reaction | equation | compartment | EC | gene rule | PMID
1-hydroxymethylnaphthalene:NAD+ oxidoreductase | H(+) + NADH(2-) + 1-naphthaldehyde ⇌ (1-naphthyl)methanol + NAD(+) | intracellular | 1.1.1.1 | Deide_03550 | -
(2-naphthyl)methanol:NAD+ oxidoreductase | H(+) + NADH(2-) + 2-naphthaldehyde ⇌ (2-naphthyl)methanol + NAD(+) | intracellular | 1.1.1.1, 1.1.1.90 | Deide_03550 | -

Subsystem: Naphthalene degradation